UMP biosynthesis II in Flavonifractor plautii
Subsystem of YL31 (AGStecher/OMM12-Resource), a genome-scale metabolic model of Flavonifractor plautii. It holds 11 reactions and 7 genes.

1. hydrogen-carbonate:L-glutamine amido-ligase (ADP-forming, carbamate-phosphorylating) (rxn00414_c0), EC 6.3.5.5, 2.7.2.9
   H2O + 2 ATP + L-Glutamine + H2CO3 => Phosphate + 2 H+ + 2 ADP + L-Glutamate + Carbamoylphosphate  (cytosol)
   Genes: QQR06374_1 and QQR06375_1

2. Carbamoyl-phosphate:L-aspartate carbamoyltransferase (rxn01018_c0), EC 2.1.3.2
   Carbamoylphosphate + L-Aspartate <=> Phosphate + H+ + N-Carbamoyl-L-aspartate  (cytosol)
   Genes: QQR05186_1

3. (S)-Dihydroorotate amidohydrolase (rxn01465_c0), EC 3.5.2.3
   H2O + S-Dihydroorotate <=> H+ + N-Carbamoyl-L-aspartate  (cytosol)
   Genes: QQR05727_1

4. rxn07456 (rxn07456_c0), EC 6.3.5.5, 2.7.2.9
   NH3 + 2 ATP + H2CO3 => Phosphate + 2 H+ + 2 ADP + Carbamoylphosphate  (cytosol)
   Genes: QQR06374_1 and QQR06375_1

5. (S)-dihydroorotate:quinone oxidoreductase (rxn08335_c0), EC 1.3.98.1, 1.3.3.1
   S-Dihydroorotate + Ubiquinone-8 => Orotate + Ubiquinol-8  (cytosol)

6. Orotidine-5'-phosphate:diphosphate phospho-alpha-D-ribosyl-transferase (rxn01362_c0), EC 2.4.2.10
   PRPP + Orotate => PPi + H+ + Orotidylic acid  (cytosol)
   Genes: QQR06703_1

7. orotidine-5'-phosphate carboxy-lyase (UMP-forming) (rxn00710_c0), EC 4.1.1.23
   H+ + Orotidylic acid => CO2 + UMP  (cytosol)
   Genes: QQR05728_1

8. dihydroorotic acid (menaquinone-8) (rxn08336_c0), EC 1.3.98.1, 1.3.3.1
   S-Dihydroorotate + Menaquinone 8 => Orotate + Menaquinol 8  (cytosol)
   Genes: QQR05730_1

9. 5-fluorouridine monophosphate:diphosphate phospho-alpha-D-ribosyl-transferase (rxn11759_c0), EC 2.4.2.10
   PRPP + 5-FU => PPi + 5-Fluorouridine monophosphate  (cytosol)
   Genes: QQR06703_1

10. Fumarate dependent DHORD (rxn13251_c0), EC 1.3.98.1, 1.3.3.1
   Fumarate + S-Dihydroorotate => Succinate + Orotate  (cytosol)
   Genes: QQR05730_1

11. Dihydroorotate dehydrogenase (rxn27812_c0), EC 1.3.98.1, 1.3.3.1
   O2 + S-Dihydroorotate => H2O2 + Orotate  (cytosol)
   Genes: QQR05730_1